One subsystem of AGORA2 Escherichia coli KTE212, a genome-scale metabolic model of Escherichia coli KTE212, version 2.01: 11 reactions and 10 genes.

- H2O + 1-phosphatidyl-1D-myo-inositol 3,4-bisphosphate(5-) -> 1-phosphatidyl-1D-myo-inositol 3-phosphate(3-) + phosphate in the cytosol. 1-Phosphatidyl-1D-Myo-Inositol-3, 4-Bisphosphate 4-Phosphohydrolase (EC 3.1.3.66), encoded by A15Y_RS00275.
- ATP + 1D-myo-inositol 1,4,5-trisphosphate(6-) -> ADP + H+ + 1D-myo-inositol 1,3,4,5-tetrakisphosphate(8-) in the cytosol. Inositol-1, 4, 5-Trisphosphate 3-Kinase, encoded by WP_000570540.1 or A15Y_RS16980.
- H2O + 1D-myo-inositol 1,3,4,5-tetrakisphosphate(8-) -> 1D-myo-inositol 1,3,4-trisphosphate(6-) + phosphate in the cytosol. Inositol-1, 3, 4, 5-Trisphosphate 5-Phosphatase, encoded by WP_000589409.1.
- H2O + 1D-myo-inositol 1,4,5-trisphosphate(6-) -> (1R,2R,3R,4R,5R,6S)-2,3,5,6-tetrahydroxy-4-(phosphonatooxy)cyclohexyl phosphate + phosphate in the cytosol. Inositol-1, 4, 5-Trisphosphate 5-Phosphatase, encoded by WP_000589409.1.
- H2O + 1D-myo-inositol 1-phosphate(2-) -> myo-inositol + phosphate in the cytosol. Myo-Inositol 1-Phosphatase (EC 3.1.3.25), encoded by A15Y_RS08745.
- H2O + 1D-myo-Inositol 3,4-bisphosphate -> 1D-myo-inositol 3-phosphate(2-) + phosphate in the cytosol. Inositol-3, 4-Bisphosphate 4-Phosphatase (EC 3.1.3.66), encoded by A15Y_RS00275.
- H2O + 1D-myo-inositol 3-phosphate(2-) -> myo-inositol + phosphate in the cytosol. Myo-Inositol 3-Phosphatase (EC 3.1.3.25), encoded by A15Y_RS08745.
- H2O + 1D-myo-inositol 4-phosphate(2-) -> myo-inositol + phosphate in the cytosol. Myo-Inositol 4-Phosphatase (EC 3.1.3.25), encoded by A15Y_RS08745.
- H2O + myo-inositol hexakisphosphate(12-) <-> myo-inositol 1,3,4,5,6-pentakisphosphate(10-) + phosphate in the cytosol. myo-Inositol-hexakisphosphate 6-phosphohydrolase, encoded by A15Y_RS21755 or WP_001132955.1.
- H2O + 1-phosphatidyl-1D-myo-inositol 3,4,5-trisphosphate(7-) <-> phosphatidylinositol 4,5-bisphosphate + phosphate in the cytosol. Phosphatidylinositol-3,4,5-trisphosphate 3-phosphohydrolase, encoded by WP_000491501.1.
- ATP + 1-phosphatidyl-1D-myo-inositol 4-phosphate(3-) <-> ADP + H+ + phosphatidylinositol 4,5-bisphosphate in the cytosol. ATP:1-phosphatidyl-1D-myo-inositol-4-phosphate 5-phosphotransferase, encoded by WP_000193393.1 or WP_000818618.1.

Genes: A15Y_RS00275, WP_000589409.1, WP_000570540.1, A15Y_RS16980, A15Y_RS08745, A15Y_RS21755, WP_001132955.1, WP_000491501.1, WP_000193393.1, WP_000818618.1

Subsystem: Inositol phosphate metabolism